iRJ1321_auto (svooss/iSO1949_N_oceanica-GEM): Lipid metabolism: Galactoglycerolipid metabolism
Organism: an organism or community that the file does not name
14 reactions and 1 gene.

reaction | equation | compartment | EC | gene rule | PMID
galactolipid galactosyltransferase | 2 1,2-Diacyl-3-O-galactosyl-sn-glycerol (14:0) -> 1,2-Diacyl-sn-glycerol (C14:0) + Digalactosyl-diacylglycerol (C14:0) | cytoplasm | 2.4.1.184 | Naga_100010g107 | -
galactolipid galactosyltransferase | 2 1,2-Diacyl-3-O-galactosyl-sn-glycerol (14:0) -> 1,2-Diacyl-sn-glycerol (C14:0) + Digalactosyl-diacylglycerol (C14:0) | chloroplast | 2.4.1.184 | Naga_100010g107 | -
galactolipid galactosyltransferase | 2 1,2-Diacyl-3-O-galactosyl-sn-glycerol (16:0) -> 1,2-Diacyl-sn-glycerol (C16:0) + Digalactosyl-diacylglycerol (C16:0) | cytoplasm | 2.4.1.184 | Naga_100010g107 | -
galactolipid galactosyltransferase | 2 1,2-Diacyl-3-O-galactosyl-sn-glycerol (16:0) -> 1,2-Diacyl-sn-glycerol (C16:0) + Digalactosyl-diacylglycerol (C16:0) | chloroplast | 2.4.1.184 | Naga_100010g107 | -
galactolipid galactosyltransferase | 2 1,2-Diacyl-3-O-galactosyl-sn-glycerol (16:1) -> 1,2-Diacyl-sn-glycerol (C16:1) + Digalactosyl-diacylglycerol (C16:1) | cytoplasm | 2.4.1.184 | Naga_100010g107 | -
galactolipid galactosyltransferase | 2 1,2-Diacyl-3-O-galactosyl-sn-glycerol (16:1) -> 1,2-Diacyl-sn-glycerol (C16:1) + Digalactosyl-diacylglycerol (C16:1) | chloroplast | 2.4.1.184 | Naga_100010g107 | -
galactolipid galactosyltransferase | 2 1,2-Diacyl-3-O-galactosyl-sn-glycerol (18:1) -> 1,2-Diacyl-sn-glycerol (C18:1) + Digalactosyl-diacylglycerol (C18:1) | cytoplasm | 2.4.1.184 | Naga_100010g107 | -
galactolipid galactosyltransferase | 2 1,2-Diacyl-3-O-galactosyl-sn-glycerol (18:1) -> 1,2-Diacyl-sn-glycerol (C18:1) + Digalactosyl-diacylglycerol (C18:1) | chloroplast | 2.4.1.184 | Naga_100010g107 | -
galactolipid galactosyltransferase | 2 1,2-Diacyl-3-O-galactosyl-sn-glycerol (18:2) -> 1,2-Diacyl-sn-glycerol (C18:2) + Digalactosyl-diacylglycerol (C18:2) | cytoplasm | 2.4.1.184 | Naga_100010g107 | -
galactolipid galactosyltransferase | 2 1,2-Diacyl-3-O-galactosyl-sn-glycerol (18:2) -> 1,2-Diacyl-sn-glycerol (C18:2) + Digalactosyl-diacylglycerol (C18:2) | chloroplast | 2.4.1.184 | Naga_100010g107 | -
galactolipid galactosyltransferase | 2 1,2-Diacyl-3-O-galactosyl-sn-glycerol (20:4) -> 1,2-Diacyl-sn-glycerol (C20:4) + Digalactosyl-diacylglycerol (C20:4) | cytoplasm | 2.4.1.184 | Naga_100010g107 | -
galactolipid galactosyltransferase | 2 1,2-Diacyl-3-O-galactosyl-sn-glycerol (20:4) -> 1,2-Diacyl-sn-glycerol (C20:4) + Digalactosyl-diacylglycerol (C20:4) | chloroplast | 2.4.1.184 | Naga_100010g107 | -
galactolipid galactosyltransferase | 2 1,2-Diacyl-3-O-galactosyl-sn-glycerol (20:5) -> 1,2-Diacyl-sn-glycerol (C20:5) + Digalactosyl-diacylglycerol (C20:5) | cytoplasm | 2.4.1.184 | Naga_100010g107 | -
galactolipid galactosyltransferase | 2 1,2-Diacyl-3-O-galactosyl-sn-glycerol (20:5) -> 1,2-Diacyl-sn-glycerol (C20:5) + Digalactosyl-diacylglycerol (C20:5) | chloroplast | 2.4.1.184 | Naga_100010g107 | -